Cardiolipin Biosynthesis CL(i-15:0/18:0/a-21:0/23:0) (SMP0698613)

Organism: Rattus norvegicus
Category: Metabolite Pathway / Metabolic
Propagated by homology from SMP0240426

Summary:
Cardiolipin (CL) is an important component of the inner mitochondrial membrane where it constitutes about 20% of the total lipid composition. It is essential for the optimal function of numerous enzymes that are involved in mitochondrial energy metabolism (Wikipedia). Cardiolipin biosynthesis occurs mainly in the mitochondria, but there also exists an alternative synthesis route for CDP-diacylglycerol that takes place in the endoplasmic reticulum. This second route may supplement this pathway. All membrane-localized enzymes are coloured dark green in the image. First, dihydroxyacetone phosphate (or glycerone phosphate) from glycolysis is used by the cytosolic enzyme glycerol-3-phosphate dehydrogenase [NAD(+)] to synthesize sn-glycerol 3-phosphate. Second, the mitochondrial outer membrane enzyme glycerol-3-phosphate acyltransferase esterifies an acyl-group to the sn-1 position of sn-glycerol 3-phosphate to form 1-acyl-sn-glycerol 3-phosphate (lysophosphatidic acid or LPA). Third, the enzyme 1-acyl-sn-glycerol-3-phosphate acyltransferase converts LPA into phosphatidic acid (PA or 1,2-diacyl-sn-glycerol 3-phosphate) by esterifying an acyl-group to the sn-2 position of the glycerol backbone. PA is then transferred to the inner mitochondrial membrane to continue cardiolipin synthesis. Fourth, magnesium-dependent phosphatidate cytidylyltransferase catalyzes the conversion of PA into CDP-diacylglycerol. Fifth, CDP-diacylglycerol--glycerol-3-phosphate 3-phosphatidyltransferase synthesizes phosphatidylglycerophosphate (PGP). Sixth, phosphatidylglycerophosphatase and protein-tyrosine phosphatase dephosphorylates PGP to form phosphatidylglycerol (PG). Last, cardiolipin synthase catalyzes the synthesis of cardiolipin by transferring a phosphatidyl group from a second CDP-diacylglycerol to PG. It requires a divalent metal cation cofactor.

References:
PMID 15057822, PMID 22673903, PMID 15489334, PMID 15632090